AGORA2 Escherichia coli EC1847: O-glycan degradation
Organism: Escherichia coli EC1847
5 reactions and 3 genes.

- CMP-N-acetyl-beta-neuraminate(2-) + ganglioside GM1 ⇌ CMP + GD1b + proton in the cytosol. GD1b synthase, encoded by BE12_RS22920 or WP_000347215.1.
- N-Acetyl-D-galactosaminyl-1,4-beta-N-acetylneuraminyl-2,3-alpha-D- galactosyl-1,4-beta-D-glucosylceramide + CMP-N-acetyl-beta-neuraminate(2-) ⇌ CMP + GD2 + proton in the cytosol. GD2 synthase, encoded by WP_000347215.1 or BE12_RS22920.
- CMP-N-acetyl-beta-neuraminate(2-) + GT1a ⇌ CMP + GQ1 + proton in the cytosol. GQ1 synthase, encoded by WP_000347215.1 or BE12_RS22920.
- CMP-N-acetyl-beta-neuraminate(2-) + N-acetylneuraminosyl-D-galactosyl-N-acetyl-D-galactosaminyl-(N-acetylneuraminosyl)-D-galactosyl-D-glucosylceramide dianion ⇌ CMP + GT1b + proton in the cytosol. GT1b synthase, encoded by BE12_RS22920 or WP_000347215.1.
- GT1b + Water → N-acetylneuraminate + GD1b in the cytosol. Sialidase, Cytosol (Neu2), encoded by WP_000871478.1.